Lactobacillus plantarum strain L31-1 (Tjmoutinho/Lactobacillus): Steroid biosynthesis
Organism: Lactiplantibacillus plantarum
4 reactions and 1 gene.
The model file names no subsystems; reactions are grouped by the subsystem or pathway that their identifiers have in BiGG, VMH, KEGG or MetaCyc, so a group may be only a fragment of its pathway.

1. rxn07312, EC 2.1.1.41
   S-Adenosyl-L-methionine + Cycloartenol <=> S-Adenosyl-homocysteine + H+ + 24-Methylenecycloartanol  (cytosol)
   Genes: 1590_._150_._peg_._3162

2. S-Adenosyl-L-methionine:zymosterol C-methyltransferase, EC 2.1.1.41
   S-Adenosyl-L-methionine + Zymosterol <=> S-Adenosyl-homocysteine + H+ + Fecosterol  (cytosol)
   Genes: 1590_._150_._peg_._3162

3. (S)-2,3-Epoxysqualene mutase (cyclizing, lanosterol-forming), EC 5.4.99.7
   Lanosterol => Squalene 2,3-oxide  (cytosol)

4. squalene,NADPH:oxygen oxidoreductase (2,3-epoxidizing), EC 1.14.13.132, 1.14.99.7
   H2O + NADP + Squalene 2,3-oxide => NADPH + O2 + H+ + Supraene  (cytosol)